One subsystem of 190146.13 (emmamglass/ProbioticsAndWomensHealth), a genome-scale metabolic model of Actinotignum urinale: 28 reactions and 27 genes.
The model file names no subsystems; reactions are grouped by the subsystem or pathway that their identifiers have in BiGG, VMH, KEGG or MetaCyc, so a group may be only a fragment of its pathway.
The model names genes by KEGG entries, such as tbw:NCTC13354_00127. These are probably homologs, not this organism's own genes.

reaction | equation | compartment | EC | gene rule | PMID
CARBPSYN-RXN | H2O + 2 ATP + L-Glutamine + H2CO3 -> Carbamoylphosphate + 2 ADP + Phosphate + L-Glutamate + 2 H+ | cytosol | 6.3.5.5 | tbw:NCTC13354_00127 or haxi:HAALTHF_04080n or reh:H16_A2106 or mick:B1A86_00006200 | -
Cytidylate Kinase | ATP + CMP + H+ <-> CDP + ADP | cytosol | 2.7.4.14, 2.7.4.25 | ahe:Arch_0874 | -
2'-Deoxycytidine diphosphate:oxidized-thioredoxin 2'-oxidoreductase | CDP + trdrd <-> H2O + dCDP + trdox | cytosol | 1.17.4.1 | pzi:CWO85_01355 or abi:Aboo_1160 or asg:FB03_07030 or asg:FB03_07050 | -
Cytidylate Kinase | dCMP + ATP + H+ <-> dCDP + ADP | cytosol | 2.7.4.14, 2.7.4.25 | ahe:Arch_0874 | -
Thioredoxin Reductase (Nadph) | trdox + NADPH + H+ <-> trdrd + NADP | cytosol | 1.6.4.5, 1.8.1.9 | mdu:MDUV_44170 or asg:FB03_06540 or eol:Emtol_0224 or nmg:Nmag_0784 | -
2'-Deoxyuridine 5'-diphosphate:oxidized-thioredoxin | UDP + trdrd <-> dUDP + H2O + trdox | cytosol | 1.17.4.1 | pzi:CWO85_01355 or abi:Aboo_1160 or asg:FB03_07030 or asg:FB03_07050 | -
ATP:dUMP phosphotransferase | ATP + H+ + dUMP <-> ADP + dUDP | cytosol | 2.7.4.4, 2.7.4.9 | sna:Snas_0844 or asg:FB03_05220 | -
3-Hydroxypropionate:Nadp+ Oxidoreductase | Hydracrylic acid + NADP <-> 3-Oxopropanoate + NADPH + H+ | cytosol | 1.1.1.-, 1.1.1.298 | nsh:GXM_04094 or tum:CBW65_02140 | -
Cytidine-5'-Monophosphate Phosphoribohydrolase | H2O + CMP <-> Cytosine + alpha-D-Ribose 5-phosphate | cytosol | 3.2.2.10 | fpp:FPB0191_02241 | -
Cytosine aminohydrolase | H2O + H+ + Cytosine -> NH3 + Uracil | cytosol | 3.5.4.1 | nma:NMA1129 | -
UMP diphosphorylase | Uracil + PRPP -> PPi + H+ + UMP | cytosol | 2.4.2.9 | asg:FB03_07130 | -
Ump Kinase | ATP + H+ + UMP <-> ADP + UDP | cytosol | 2.7.4.14, 2.7.4.22, 2.7.4.4 | ahe:Arch_0874 or asg:FB03_00650 | -
Rxnqt-4150 | H2O + UMP -> Uridine + Phosphate | cytosol | 3.1.3.5 | bih:BIP78_1623 | -
Cytidine ribohydrolase | H2O + Cytidine <-> D-Ribose + Cytosine | cytosol | 3.2.2.3, 3.2.2.8 | - | -
5-Methylcytosine aminohydrolase | 5-Methylcytosine + H2O + H+ <-> Thymine + NH3 | cytosol | 3.5.4.1 | nma:NMA1129 | -
Dctp Deaminase | dCTP + H2O + H+ <-> NH3 + dUTP | cytosol | 3.5.4.13 | tbw:NCTC13354_01244 | -
Dutp Pyrophosphatase | dUTP + H2O -> dUMP + PPi + 2 H+ | cytosol | 3.6.1.19, 3.6.1.23 | cst:CLOST_0588 | -
5,10-Methylenetetrahydrofolate:dUMP C-methyltransferase | 5-10-Methylenetetrahydrofolate + dUMP -> dTMP + Dihydrofolate | cytosol | 2.1.1.45 | tpyo:X956_07670 | -
Thymidylate Kinase | ATP + H+ + dTMP <-> dTDP + ADP | cytosol | 2.7.4.12, 2.7.4.13, 2.7.4.9 | sna:Snas_0844 or asg:FB03_05220 | -
Atp:Dtdp Phosphotransferase | ATP + dTDP <-> TTP + ADP | cytosol | 2.7.4.6 | - | -
5'-nucleotidase (dTMP) | H2O + dTMP -> Thymidine + Phosphate | cytosol | 3.1.3.35, 3.1.3.5 | bih:BIP78_1623 | -
5'-Nucleotidase (Dump) | H2O + dUMP -> Deoxyuridine + Phosphate | cytosol | 3.1.3.5 | bih:BIP78_1623 | -
5'-Nucleotidase (Dcmp) | H2O + dCMP -> Deoxycytidine + Phosphate | cytosol | 3.1.3.-, 3.1.3.5 | bih:BIP78_1623 | -
Cytidine-5'-Monophosphate Phosphohydrolase | H2O + CMP -> Cytidine + Phosphate | cytosol | 3.1.3.5, 3.1.3.91 | bih:BIP78_1623 | -
P1,P4-Bis(5'-Uridyl)-Tetraphosphate Uridylohydrolase | UppppU + H2O -> UTP + H+ + UMP | cytosol | 3.6.1.17 | pog:Pogu_2686 | -
CTP aminohydrolase | H2O + CTP + H+ <-> NH3 + UTP | cytosol | 3.5.4.13 | tbw:NCTC13354_01244 | -
CTP synthase | H2O + ATP + L-Glutamine + UTP -> ADP + Phosphate + L-Glutamate + CTP + 2 H+ | cytosol | 6.3.4.2 | csp:WM42_2231 | -
Utp:Ammonia Ligase (Adp-Forming) | ATP + NH3 + UTP -> ADP + Phosphate + CTP + 2 H+ | cytosol | 6.3.4.2 | csp:WM42_2231 | -

Subsystem: Pyrimidine metabolism